Cardiolipin Biosynthesis CL(16:1(9Z)/20:3(11Z,14Z,17Z)/18:1(9Z)/22:5(7Z,10Z,13Z,16Z,19Z)) (SMP0210844)

Organism: Homo sapiens
Category: Metabolite Pathway / Metabolic

Reactions among these elements
1. Dihydroxyacetone phosphate + NADH => Glycerol 3-phosphate + NAD; catalysed by Glycerol-3-phosphate dehydrogenase [NAD(+)], cytoplasmic (GPD1)

Proteins
Glycerol-3-phosphate dehydrogenase [NAD(+)], cytoplasmic (GPD1, P21695); 1-Acyl-sn-glycerol-3-phosphate acyltransferase epsilon (AGPAT5, Q9NUQ2); Phosphatidate cytidylyltransferase 2 (CDS2, O95674); CDP-diacylglycerol--glycerol-3-phosphate 3-phosphatidyltransferase, mitochondrial (PGS1, Q32NB8); Phosphatidylglycerophosphatase and protein-tyrosine phosphatase 1 (PTPMT1, Q8WUK0); Cardiolipin synthase (CRLS1, Q9UJA2); Glycerol-3-phosphate acyltransferase

Genes in the diagram
GPAM

Metabolites
CDP-DG(18:1(9Z)/22:5(7Z,10Z,13Z,16Z,19Z)); Coenzyme A; Cytidine monophosphate; Cytidine triphosphate; Dihydroxyacetone phosphate; Eicosatrienoyl-CoA; Glycerol 3-phosphate; Hydrogen Ion; LysoPA(16:1(9Z)/0:0); NAD; NADH; PG(16:0/16:0); Phosphate; Pyrophosphate; Water

Description
Cardiolipin (CL) is an important component of the inner mitochondrial membrane where it constitutes about 20% of the total lipid composition. It is essential for the optimal function of numerous enzymes that are involved in mitochondrial energy metabolism (Wikipedia). Cardiolipin biosynthesis occurs mainly in the mitochondria, but there also exists an alternative synthesis route for CDP-diacylglycerol that takes place in the endoplasmic reticulum. This second route may supplement this pathway. All membrane-localized enzymes are coloured dark green in the image. First, dihydroxyacetone phosphate (or glycerone phosphate) from glycolysis is used by the cytosolic enzyme glycerol-3-phosphate dehydrogenase [NAD(+)] to synthesize sn-glycerol 3-phosphate. Second, the mitochondrial outer membrane enzyme glycerol-3-phosphate acyltransferase esterifies an acyl-group to the sn-1 position of sn-glycerol 3-phosphate to form 1-acyl-sn-glycerol 3-phosphate (lysophosphatidic acid or LPA). Third, the enzyme 1-acyl-sn-glycerol-3-phosphate acyltransferase converts LPA into phosphatidic acid (PA or 1,2-diacyl-sn-glycerol 3-phosphate) by esterifying an acyl-group to the sn-2 position of the glycerol backbone. PA is then transferred to the inner mitochondrial membrane to continue cardiolipin synthesis. Fourth, magnesium-dependent phosphatidate cytidylyltransferase catalyzes the conversion of PA into CDP-diacylglycerol. Fifth, CDP-diacylglycerol--glycerol-3-phosphate 3-phosphatidyltransferase synthesizes phosphatidylglycerophosphate (PGP). Sixth, phosphatidylglycerophosphatase and protein-tyrosine phosphatase dephosphorylates PGP to form phosphatidylglycerol (PG). Last, cardiolipin synthase catalyzes the synthesis of cardiolipin by transferring a phosphatidyl group from a second CDP-diacylglycerol to PG. It requires a divalent metal cation cofactor.

References
PMID 16678169, PMID 21173190, PMID 22409430, PMID 18238778, PMID 24549054, PMID 7772607, PMID 14702039, PMID 17974005